Bacteroides uniformis ATCC 8492 (zimmmermann-kogadeeva-group/GEMsembler): Alanine and aspartate metabolism
Organism: Bacteroides uniformis ATCC 8492
11 reactions and 21 genes.

1. Alanine dehydrogenase (EC 1.4.1.1)
   L-alanine + Water + Nicotinamide adenine dinucleotide <=> proton + Nicotinamide adenine dinucleotide - reduced + Ammonium + pyruvate  (cytoplasm)
   Genes: 411479.1.peg.3706

2. Alanine Racemase, EC 5.1.1.1
   L-alanine <=> D-alanine  (cytoplasm)
   Genes: 411479.10.peg.210

3. D-alanine--D-alanine ligase (EC 6.3.2.4)
   2 D-alanine + ATP => ADP + D-Alanyl-D-alanine + proton + hydrogenphosphate  (cytoplasm)
   Genes: 411479.1.peg.743

4. Aspartate-semialdehyde dehydrogenase (EC 1.2.1.11)
   4-Phospho-L-aspartate + proton + Nicotinamide adenine dinucleotide phosphate - reduced => L-Aspartate 4-semialdehyde + Nicotinamide adenine dinucleotide phosphate + hydrogenphosphate  (cytoplasm)

5. Argininosuccinate Lyase, EC 4.3.2.1
   N(omega)-(L-Arginino)succinate <=> L-argininium(1+) + Fumarate  (cytoplasm)
   Genes: 411479.10.peg.2963 or 411479.10.peg.724

6. argininosuccinate synthase, reversible, EC 6.3.4.5
   L-aspartate(1-) + ATP + L-citrulline <=> AMP + N(omega)-(L-Arginino)succinate + proton + Diphosphate  (cytoplasm)
   Genes: 411479.10.peg.717

7. Asparagine Synthase (Glutamine-Hydrolysing), EC 6.3.5.4
   L-aspartate(1-) + ATP + L-glutamine + Water => AMP + L-asparagine + L-glutamate(1-) + proton + Diphosphate  (cytoplasm)
   Genes: 411479.10.peg.1938 or 411479.10.peg.2016 or 411479.10.peg.3734 or 411479.10.peg.3735

8. L-Asparagine Amidohydrolase / Cyanoamino Acid Metabolism / Nitrogen Metabolism Ec:3.5.1.1 Ec:3.5.1.38
   L-asparagine + Water => L-aspartate(1-) + Ammonium  (cytoplasm)
   Genes: 411479.10.peg.1966 or 411479.10.peg.2441

9. asparagine synthetase, EC 6.3.1.1
   L-aspartate(1-) + ATP + Ammonium => AMP + L-asparagine + proton + Diphosphate  (cytoplasm)
   Genes: 411479.10.peg.1848

10. L-aspartase, EC 4.3.1.1
   L-aspartate(1-) => Fumarate + Ammonium  (cytoplasm)
   Genes: 411479.10.peg.2440 or 411479.10.peg.3812 or 411479.10.peg.526

11. Aspartate Transaminase, EC 2.6.1.1
   2-Oxoglutarate + L-aspartate(1-) <=> L-glutamate(1-) + Oxaloacetate  (cytoplasm)
   Genes: 411479.10.peg.3155 or 411479.10.peg.3671 or 411479.10.peg.505 or 411479.10.peg.506 or 411479.10.peg.541